AGORA2 Enterococcus faecium UAA1024: Glycolysis/gluconeogenesis
Organism: Enterococcus faecium UAA1024
29 reactions and 44 genes.

1. 6-phospho-beta-glucosidase (6PHBG), EC 3.2.1.86
   H2O + Salicin 6-phosphate => 2-(Hydroxymethyl)phenol + D-Glucose 6-phosphate  (cytosol)
   Genes: U9W_RS14370 or U9W_RS02195 or U9W_RS14355 or U9W_RS13155 or U9W_RS04700 or U9W_RS13040 or U9W_RS11860 or U9W_RS11855

2. alpha-D-Glucose 6-phosphate ketol-isomerase (G6PI), EC 5.3.1.9
   D-Glucose 6-phosphate <=> beta-D-glucose 6-phosphate  (cytosol)
   Genes: U9W_RS11210

3. beta-D-Glucose 6-phosphate ketol-isomerase (G6PI3), EC 5.3.1.9
   beta-D-glucose 6-phosphate <=> D-Fructose 6-phosphate  (cytosol)
   Genes: U9W_RS11210

4. Phosphofructokinase (PFK), EC 2.7.1.11
   ATP + D-Fructose 6-phosphate => ADP + D-Fructose 1,6-bisphosphate + H+  (cytosol)
   Genes: 1158550.3.2461_22.peg

5. Fructose-Bisphosphate Aldolase (FBA), EC 4.1.2.13
   D-Fructose 1,6-bisphosphate <=> Dihydroxyacetone phosphate + Glyceraldehyde 3-phosphate  (cytosol)
   Genes: 1158550.3.2065_5.peg or 1158550.3.2728_5.peg

6. Triose-Phosphate Isomerase (TPI), EC 5.3.1.1
   Dihydroxyacetone phosphate <=> Glyceraldehyde 3-phosphate  (cytosol)
   Genes: 1158550.3.1639_45.peg

7. Glyceraldehyde-3-Phosphate Dehydrogenase (GAPD), EC 1.2.1.12, 1.2.1.59
   Glyceraldehyde 3-phosphate + NAD+ + phosphate <=> 3-Phospho-D-glyceroyl phosphate + H+ + NADH  (cytosol)
   Genes: 1158550.3.1641_11.peg or 1158550.3.900_11.peg

8. Phosphoglycerate Kinase (PGK), EC 2.7.2.3
   3-Phospho-D-glycerate + ATP <=> 3-Phospho-D-glyceroyl phosphate + ADP  (cytosol)
   Genes: 1158550.3.1640_30.peg

9. Fructose-Bisphosphatase (FBP), EC 3.1.3.11
   D-Fructose 1,6-bisphosphate + H2O => D-Fructose 6-phosphate + phosphate  (cytosol)
   Genes: 1158550.3.1670_9.peg

10. Glucose-6-Phosphate Isomerase (PGI), EC 5.3.1.9
   D-Glucose 6-phosphate <=> D-Fructose 6-phosphate  (cytosol)
   Genes: 1158550.3.1419_27.peg

11. phosphoglucomutase (PGMT2), EC 5.4.2.2
   beta D-Glucose 1-phosphate <=> beta-D-glucose 6-phosphate  (cytosol)
   Genes: U9W_RS14545 or U9W_RS14055 or U9W_RS12905 or U9W_RS05400 or U9W_RS00230 or U9W_RS04595

12. Phosphoglucomutase (PGMT), EC 5.4.2.2, 5.4.2.5, 5.4.2.8
   D-Glucose 1-phosphate <=> D-Glucose 6-phosphate  (cytosol)
   Genes: U9W_RS11845

13. Salicin 6 phosphate glucohydrolase (6PHBG2), EC 3.2.1.86
   H2O + Salicin 6-phosphate => 2-(Hydroxymethyl)phenol + beta-D-glucose 6-phosphate  (cytosol)
   Genes: U9W_RS04700 or U9W_RS14355 or U9W_RS13155 or U9W_RS11860 or U9W_RS11855 or U9W_RS13040 or U9W_RS14370 or U9W_RS02195

14. Arbutin 6-phosphate glucohydrolase (AB6PGH), EC 3.2.1.86
   Arbutin 6-phosphate + H2O => D-Glucose 6-phosphate + Hydroquinone  (cytosol)
   Genes: U9W_RS02195 or U9W_RS14370 or U9W_RS11855 or U9W_RS11860 or U9W_RS13040 or U9W_RS04700 or U9W_RS13155 or U9W_RS14355

15. Arbutin 6-phosphate glucohydrolase (AB6PGH2), EC 3.2.1.86
   Arbutin 6-phosphate + H2O => beta-D-glucose 6-phosphate + Hydroquinone  (cytosol)
   Genes: U9W_RS14370 or U9W_RS02195 or U9W_RS11860 or U9W_RS11855 or U9W_RS13040 or U9W_RS04700 or U9W_RS14355 or U9W_RS13155

16. Acetyl Coenzyme A Synthetase (ACS), EC 6.2.1.1
   Acetate + ATP + CoA => Acetyl-CoA + AMP + Diphosphate  (cytosol)

17. pyruvate dehydrogenase (dihydrolipoamide) reversible (PDHbr), EC 2.3.1.12
   S-Acetyldihydrolipoamide + CoA <=> Acetyl-CoA + dihydrolipoamide  (cytosol)
   Genes: U9W_RS08985

18. pyruvate dehydrogenase (dihydrolipoamide dehydrogenase) (PDHc), EC 1.8.1.4
   dihydrolipoamide + NAD+ => H+ + lipoamide + NADH  (cytosol)
   Genes: U9W_RS08980 or U9W_RS13455

19. alcohol dehydrogenase (ethanol) (ALCD2x), EC 1.1.1.1, 1.1.1.71
   Ethanol + NAD+ <=> Acetaldehyde + H+ + NADH  (cytosol)
   Genes: U9W_RS02220 or U9W_RS01185

20. 6-phospho-beta-glucosidase (BGLA1), EC 3.2.1.86
   6-Phospho-beta-D-glucosyl-(1,4)-D-glucose + H2O => D-Glucose 6-phosphate + D-glucose  (cytosol)
   Genes: U9W_RS14370 or U9W_RS02195 or U9W_RS13040 or U9W_RS11860 or U9W_RS11855 or U9W_RS14355 or U9W_RS13155 or U9W_RS04700

21. aldose 1-epimerase (glucose), reversible (GALM1r), EC 5.1.3.3
   beta D-glucose <=> D-glucose  (cytosol)
   Genes: U9W_RS13560 or U9W_RS14540 or U9W_RS14050 or U9W_RS14695

22. Hexokinase (D-Glucose:ATP) (HEX1), EC 2.7.1.1, 2.7.1.2
   ATP + D-glucose => ADP + D-Glucose 6-phosphate + H+  (cytosol)
   Genes: U9W_RS10810

23. Enolase (ENO), EC 4.2.1.11
   D-Glycerate 2-phosphate <=> H2O + Phosphoenolpyruvate  (cytosol)
   Genes: 1158550.3.1638_3.peg

24. Pyruvate Kinase (PYK), EC 2.7.1.40
   ADP + H+ + Phosphoenolpyruvate => ATP + Pyruvate  (cytosol)
   Genes: 1158550.3.2460_36.peg

25. L-Lactate Dehydrogenase (LDH_L), EC 1.1.1.27
   L-lactate + NAD+ <=> H+ + NADH + Pyruvate  (cytosol)
   Genes: U9W_RS08240 or U9W_RS04875

26. fructose-1-phosphate kinase (FRUK), EC 2.7.1.56
   ATP + D-Fructose 1-phosphate => ADP + D-Fructose 1,6-bisphosphate + H+  (cytosol)
   Genes: unknown gene and U9W_RS10330

27. ATPD-glucose 6-phosphotransferase (HEXb), EC 2.7.1.1
   ATP + beta D-glucose => ADP + beta-D-glucose 6-phosphate + H+  (cytosol)
   Genes: U9W_RS10810

28. Phosphofructokinase (PFK_2), EC 2.7.1.11
   ATP + D-Tagatose 6-phosphate => ADP + H+ + D-Tagatose 1,6-biphosphate  (cytosol)
   Genes: (unknown gene and U9W_RS10330) or U9W_RS03205

29. Phosphoglycerate Mutase (PGM), EC 5.4.2.1, 5.4.2.11, 5.4.2.12
   D-Glycerate 2-phosphate <=> 3-Phospho-D-glycerate  (cytosol)
   Genes: 1158550.3.1205_33.peg or 1158550.3.1759_33.peg or 1158550.3.91_33.peg